Reactions with no subsystem in Staphylococcus aureus 04 02981
Subsystem of AGORA2 Staphylococcus aureus 04 02981, a genome-scale metabolic model of Staphylococcus aureus 04 02981, version 2.01. It holds 13 reactions and 19 genes.

- ADP [cytosol] + 4 proton [extracellular space] + hydrogenphosphate [cytosol] -> ATP [cytosol] + Water [cytosol] + 3 proton [cytosol]. ATP synthase (four protons for one ATP) (EC 3.6.3.14), encoded by SA2981_RS11040 and SA2981_RS11050 and unknown gene and SA2981_RS11055 and unknown genes and SA2981_RS11035 and SA2981_RS11045 and unknown gene.
- 2 proton [cytosol] + 0.5 O2 [cytosol] + Ubiquinol-8 [cytosol] -> Water [cytosol] + 2 proton [extracellular space] + Ubiquinone-8 [cytosol]. cytochrome oxidase bd (ubiquinol-8: 2 protons) (EC 1.10.3.14), encoded by 703339.3.1055.peg or 703339.3.1056.peg.
- Hydrogen [cytosol] + 2 proton [cytosol] + Ubiquinone-8 [cytosol] -> 2 proton [extracellular space] + Ubiquinol-8 [cytosol]. hydrogenase (ubiquinone-8: 2 protons) (EC 1.12.99.6), encoded by SA2981_RS05480 and unknown genes.
- proton + Nicotinamide adenine dinucleotide - reduced + Ubiquinone-8 -> Nicotinamide adenine dinucleotide + Ubiquinol-8 in the cytosol. NADH dehydrogenase (ubiquinone-8 ) (EC 1.6.5.3), encoded by (SA2981_RS04745 or SA2981_RS04730) or SA2981_RS02200.
- 2 proton [cytosol] + Nitrate [cytosol] + Ubiquinol-8 [cytosol] -> Water [cytosol] + 2 proton [extracellular space] + Nitrite [cytosol] + Ubiquinone-8 [cytosol]. Nitrate reductase (Ubiquinol-8) (EC 1.7.99.4), encoded by 703339.3.2382_3.peg or 703339.3.2383_4.peg or 703339.3.2384_2.peg or 703339.3.2385_1.peg.
- 4 proton [cytosol] + Menaquinol 8 [cytosol] + 0.5 O2 [cytosol] -> Water [cytosol] + 4 proton [extracellular space] + Menaquinone 8 [cytosol]. Cytochrome oxidase, proton pump (Menaquinol) (EC 1.10.3.12), encoded by 703339.3.1026_10.peg or 703339.3.1027_9.peg or 703339.3.1028_11.peg or 703339.3.1029_12.peg.
- proton + Menaquinone 8 + Nicotinamide adenine dinucleotide - reduced -> Menaquinol 8 + Nicotinamide adenine dinucleotide in the cytosol. NADH dehydrogenase (menaquinone-8 & 0 protons) (EC 1.6.5.3), encoded by (SA2981_RS04745 or SA2981_RS04730) or SA2981_RS02200.
- 2 proton [cytosol] + Menaquinol 8 [cytosol] + 0.5 O2 [cytosol] -> Water [cytosol] + 2 proton [extracellular space] + Menaquinone 8 [cytosol]. cytochrome oxidase bd (menaquinol-8: 2 protons) (EC 1.10.3.12), encoded by 703339.3.1055.peg or 703339.3.1056.peg.
- 0.0030965 10-Formyltetrahydrofolate + 0.0030965 2-Demethylmenaquinone 8 + 0.0030965 5-Methyltetrahydrofolate + 0.0030965 acyl carrier protein + 0.025011 Peptidoglycan polymer (n subunits) + 0.0030965 Adenosylcobalamin + 0.42793 L-alanine + 0.0030965 S-Adenosyl-L-methionine + 0.2467 L-arginine + 0.20083 L-asparagine + 0.20083 L-aspartate + 40.1102 ATP + 0.0030965 calcium(2+) + 0.0030965 Chloride + 0.010648 cardiolipin (tetraoctadecanoyl, n-C18:0) + 0.010648 cardiolipin (14-methyl-hexadecanoyl, anteiso-C17) + 0.010648 cardiolipin (15-methyl-hexadecanoyl, iso-C17) + 0.0030965 Coenzyme A + 0.0030965 Co2+ + 0.084104 CTP + 0.0030965 Cu2+ + 0.076147 L-cysteine + 0.021503 dATP + 0.010544 dCTP + 0.010544 dGTP + DNA replication + 0.021503 dTTP + 0.0030965 Flavin adenine dinucleotide oxidized + 0.0030965 Fe2+ + 0.0030965 Fe3+ + 0.21909 L-glutamine + 0.21909 L-glutamate + 0.50987 Glycine + 0.001806 glycerol teichoic acid (n=45), linked, unsubstituted + 0.001806 glycerol teichoic acid (n=45), linked, D-ala substituted + 0.001806 glycerol teichoic acid (n=45), linked, glucose substituted + 0.0030965 Reduced glutathione + 0.13541 GTP + 35.5403 Water + 0.079264 L-histidine + 0.2418 L-isoleucine + 0.0030965 potassium + 0.37539 L-leucine + 0.28544 L-lysine + 0.1278 L-methionine + 0.0030965 magnesium + 0.0030965 Mn2+ + 0.0030965 Menaquinone 8 + 0.0030965 Nicotinamide adenine dinucleotide + 0.0030965 Nicotinamide adenine dinucleotide phosphate + 0.010648 phosphatidylethanolamine (dioctadecanoyl, n-C18:0) + 0.010648 Phosphatidylethanolamine (14-methyl-hexadecanoyl, anteiso-C17) + 0.010648 Phosphatidylethanolamine (15-methyl-hexadecanoyl, iso-C17) + 0.010648 Phosphatidylglycerol (dioctadecanoyl, n-C18:0) + 0.010648 Phosphatidylglycerol (14-methyl-hexadecanoyl, anteiso-C17) + 0.010648 Phosphatidylglycerol (15-methyl-hexadecanoyl, iso-C17) + 0.15452 L-phenylalanine + 0.0030965 Protoheme + 0.18435 L-proline + Protein biosynthesis + 0.0030965 Putrescine + 0.0030965 Pyridoxal 5-phosphate + 0.0030965 Ubiquinone-8 + 0.0030965 Riboflavin + RNA transcription + 0.17946 L-serine + 0.0030965 Siroheme + 0.0030965 sulfate + 0.0030965 Spermidine + 0.001885 minor teichoic acid (acetylgalactosamine glucose phosphate, n=30) + 0.001806 teichuronic acid (GlcA + GalNac, 45 repeating unit) + 0.0030965 5,6,7,8-Tetrahydrofolate + 0.0030965 Thiamine diphosphate + 0.21107 L-threonine + 0.047202 L-tryptophan + 0.12068 L-tyrosine + 0.025011 Undecaprenyl diphosphate + 0.001806 UDP-D-glucuronate + 0.090832 UTP + 0.35223 L-valine + 0.0030965 Zinc -> 0.025011 Peptidoglycan polymer (n-1 subunits) + 40 ADP + 0.0030965 apoprotein + Produced biomass + 0.0030965 Cobinamide + 0.0030965 5,6-Dimethylbenzimidazole + 40 proton + 39.9969 hydrogenphosphate + 0.48461 Diphosphate in the cytosol. bio1, no gene assigned.
- 2 proton [cytosol] + Menaquinol 8 [cytosol] + Nitrate [cytosol] -> Water [cytosol] + 2 proton [extracellular space] + Menaquinone 8 [cytosol] + Nitrite [cytosol]. Nitrate reductase (Menaquinol-8) (EC 1.7.99.4), encoded by 703339.3.2382_3.peg or 703339.3.2383_4.peg or 703339.3.2384_2.peg or 703339.3.2385_1.peg.
- proton + Menaquinol 8 + Trimethylamine N-oxide -> Water + Menaquinone 8 + trimethylamine in the cytosol. Trimethylamine N-oxide reductase (menaquinol 8) (EC 1.6.6.9), no gene assigned.
- 2-Demethylmenaquinone 8 + proton + Nicotinamide adenine dinucleotide - reduced -> 2-Demethylmenaquinol 8 + Nicotinamide adenine dinucleotide in the cytosol. NADH dehydrogenase (demethylmenaquinone-8 & 0 protons) (EC 1.6.5.3), encoded by (SA2981_RS04730 or SA2981_RS04745) or SA2981_RS02200.
- 2-Demethylmenaquinol 8 + proton + Trimethylamine N-oxide -> 2-Demethylmenaquinone 8 + Water + trimethylamine in the cytosol. Trimethylamine N-oxide reductase (demethylmenaquinol 8) (EC 1.6.6.9), no gene assigned.